# Fatty acid metabolism - Corynebacterium diphtheriae CDCE 8392
KEGG pathway cdd01212
Organism: Corynebacterium diphtheriae CDCE 8392 (Prokaryotes > Bacteria > Actinomycetota > Corynebacterium)
Derived from the reference map by orthology, which does not show that the pathway is active here.
Class: Pathway map

## Fatty acid biosynthesis, elongation (module M00083, complete in this genome)
1. Acetyl-[acyl-carrier protein] + Malonyl-[acyl-carrier protein] => Acetoacetyl-[acp]. Acetyl-[acyl-carrier protein] + Malonyl-[acyl-carrier protein] <=> Acetoacetyl-[acp] + CO2 + Acyl-carrier protein (R04355, EC 2.3.1.-). Catalysed by fatty acid synthase, bacteria type: fas (CDCE8392_1718).
2. Acetoacetyl-[acp] => (3R)-3-Hydroxybutanoyl-[acyl-carrier protein]. (3R)-3-Hydroxybutanoyl-[acyl-carrier protein] + NADP+ <=> Acetoacetyl-[acp] + NADPH + H+ (R04533, EC 2.3.1.-). Catalysed by fatty acid synthase, bacteria type: fas.
3. (3R)-3-Hydroxybutanoyl-[acyl-carrier protein] => But-2-enoyl-[acyl-carrier protein]. (3R)-3-Hydroxybutanoyl-[acyl-carrier protein] <=> But-2-enoyl-[acyl-carrier protein] + H2O (R04428, EC 2.3.1.-). Catalysed by fatty acid synthase, bacteria type: fas.
4. But-2-enoyl-[acyl-carrier protein] => Butyryl-[acp]. Butyryl-[acp] + NAD+ <=> But-2-enoyl-[acyl-carrier protein] + NADH + H+ (R04429, EC 2.3.1.-). Catalysed by fatty acid synthase, bacteria type: fas.
5. Butyryl-[acp] + Malonyl-[acyl-carrier protein] => 3-Oxohexanoyl-[acp]. Butyryl-[acp] + Malonyl-[acyl-carrier protein] <=> 3-Oxohexanoyl-[acp] + CO2 + Acyl-carrier protein (R04952, EC 2.3.1.-). Catalysed by fatty acid synthase, bacteria type: fas.
6. 3-Oxohexanoyl-[acp] => (3R)-3-Hydroxyhexanoyl-[acyl-carrier protein]. (3R)-3-Hydroxyhexanoyl-[acyl-carrier protein] + NADP+ <=> 3-Oxohexanoyl-[acp] + NADPH + H+ (R04953, EC 2.3.1.-). Catalysed by fatty acid synthase, bacteria type: fas.
7. (3R)-3-Hydroxyhexanoyl-[acyl-carrier protein] => trans-Hex-2-enoyl-[acp]. (3R)-3-Hydroxyhexanoyl-[acyl-carrier protein] <=> trans-Hex-2-enoyl-[acp] + H2O (R04954, EC 2.3.1.-). Catalysed by fatty acid synthase, bacteria type: fas.
8. trans-Hex-2-enoyl-[acp] => Hexanoyl-[acp]. Hexanoyl-[acp] + NAD+ <=> trans-Hex-2-enoyl-[acp] + NADH + H+ (R04955, EC 2.3.1.-). Catalysed by fatty acid synthase, bacteria type: fas.
9. Hexanoyl-[acp] + Malonyl-[acyl-carrier protein] => 3-Oxooctanoyl-[acp]. Hexanoyl-[acp] + Malonyl-[acyl-carrier protein] <=> 3-Oxooctanoyl-[acp] + CO2 + Acyl-carrier protein (R04957, EC 2.3.1.-). Catalysed by fatty acid synthase, bacteria type: fas.
10. 3-Oxooctanoyl-[acp] => (3R)-3-Hydroxyoctanoyl-[acyl-carrier protein]. (3R)-3-Hydroxyoctanoyl-[acyl-carrier protein] + NADP+ <=> 3-Oxooctanoyl-[acp] + NADPH + H+ (R04536, EC 2.3.1.-). Catalysed by fatty acid synthase, bacteria type: fas.
11. (3R)-3-Hydroxyoctanoyl-[acyl-carrier protein] => trans-Oct-2-enoyl-[acp]. (3R)-3-Hydroxyoctanoyl-[acyl-carrier protein] <=> trans-Oct-2-enoyl-[acp] + H2O (R04537, EC 2.3.1.-). Catalysed by fatty acid synthase, bacteria type: fas.
12. trans-Oct-2-enoyl-[acp] => Octanoyl-[acp]. Octanoyl-[acp] + NAD+ <=> trans-Oct-2-enoyl-[acp] + NADH + H+ (R04958, EC 2.3.1.-). Catalysed by fatty acid synthase, bacteria type: fas.
13. Octanoyl-[acp] + Malonyl-[acyl-carrier protein] => 3-Oxodecanoyl-[acp]. Octanoyl-[acp] + Malonyl-[acyl-carrier protein] <=> 3-Oxodecanoyl-[acp] + CO2 + Acyl-carrier protein (R04960, EC 2.3.1.-). Catalysed by fatty acid synthase, bacteria type: fas.
14. 3-Oxodecanoyl-[acp] => (3R)-3-Hydroxydecanoyl-[acyl-carrier protein]. (3R)-3-Hydroxydecanoyl-[acyl-carrier protein] + NADP+ <=> 3-Oxodecanoyl-[acp] + NADPH (R04534, EC 2.3.1.-). Catalysed by fatty acid synthase, bacteria type: fas.
15. (3R)-3-Hydroxydecanoyl-[acyl-carrier protein] => trans-Dec-2-enoyl-[acp]. (3R)-3-Hydroxydecanoyl-[acyl-carrier protein] <=> trans-Dec-2-enoyl-[acp] + H2O (R04535, EC 2.3.1.-). Catalysed by fatty acid synthase, bacteria type: fas.
16. trans-Dec-2-enoyl-[acp] => Decanoyl-[acp]. Decanoyl-[acp] + NAD+ <=> trans-Dec-2-enoyl-[acp] + NADH + H+ (R04961, EC 2.3.1.-). Catalysed by fatty acid synthase, bacteria type: fas.
17. Decanoyl-[acp] + Malonyl-[acyl-carrier protein] => 3-Oxododecanoyl-[acp]. Decanoyl-[acp] + Malonyl-[acyl-carrier protein] <=> 3-Oxododecanoyl-[acp] + CO2 + Acyl-carrier protein (R04963, EC 2.3.1.-). Catalysed by fatty acid synthase, bacteria type: fas.
18. 3-Oxododecanoyl-[acp] => (3R)-3-Hydroxydodecanoyl-[acyl-carrier protein]. (3R)-3-Hydroxydodecanoyl-[acyl-carrier protein] + NADP+ <=> 3-Oxododecanoyl-[acp] + NADPH + H+ (R04964, EC 2.3.1.-). Catalysed by fatty acid synthase, bacteria type: fas.
19. (3R)-3-Hydroxydodecanoyl-[acyl-carrier protein] => trans-Dodec-2-enoyl-[acp]. (3R)-3-Hydroxydodecanoyl-[acyl-carrier protein] <=> trans-Dodec-2-enoyl-[acp] + H2O (R04965, EC 2.3.1.-). Catalysed by fatty acid synthase, bacteria type: fas.
20. trans-Dodec-2-enoyl-[acp] => Dodecanoyl-[acyl-carrier protein]. Dodecanoyl-[acyl-carrier protein] + NAD+ <=> trans-Dodec-2-enoyl-[acp] + NADH + H+ (R04724, EC 2.3.1.-). Catalysed by fatty acid synthase, bacteria type: fas.
21. Dodecanoyl-[acyl-carrier protein] + Malonyl-[acyl-carrier protein] => 3-Oxotetradecanoyl-[acp]. Dodecanoyl-[acyl-carrier protein] + Malonyl-[acyl-carrier protein] <=> 3-Oxotetradecanoyl-[acp] + CO2 + Acyl-carrier protein (R04726, EC 2.3.1.-). Catalysed by fatty acid synthase, bacteria type: fas.
22. 3-Oxotetradecanoyl-[acp] => (3R)-3-Hydroxytetradecanoyl-[acyl-carrier protein]. (3R)-3-Hydroxytetradecanoyl-[acyl-carrier protein] + NADP+ <=> 3-Oxotetradecanoyl-[acp] + NADPH + H+ (R04566, EC 2.3.1.-). Catalysed by fatty acid synthase, bacteria type: fas.
23. (3R)-3-Hydroxytetradecanoyl-[acyl-carrier protein] => trans-Tetradec-2-enoyl-[acp]. (3R)-3-Hydroxytetradecanoyl-[acyl-carrier protein] <=> trans-Tetradec-2-enoyl-[acp] + H2O (R04568, EC 2.3.1.-). Catalysed by fatty acid synthase, bacteria type: fas.
24. trans-Tetradec-2-enoyl-[acp] => Tetradecanoyl-[acp]. Tetradecanoyl-[acp] + NAD+ <=> trans-Tetradec-2-enoyl-[acp] + NADH + H+ (R04966, EC 2.3.1.-). Catalysed by fatty acid synthase, bacteria type: fas.
25. Tetradecanoyl-[acp] + Malonyl-[acyl-carrier protein] => 3-Oxohexadecanoyl-[acp]. Tetradecanoyl-[acp] + Malonyl-[acyl-carrier protein] <=> 3-Oxohexadecanoyl-[acp] + CO2 + Acyl-carrier protein (R04968, EC 2.3.1.-). Catalysed by fatty acid synthase, bacteria type: fas.
26. 3-Oxohexadecanoyl-[acp] => (3R)-3-Hydroxypalmitoyl-[acyl-carrier protein]. (3R)-3-Hydroxypalmitoyl-[acyl-carrier protein] + NADP+ <=> 3-Oxohexadecanoyl-[acp] + NADPH + H+ (R04543, EC 2.3.1.-). Catalysed by fatty acid synthase, bacteria type: fas.
27. (3R)-3-Hydroxypalmitoyl-[acyl-carrier protein] => trans-Hexadec-2-enoyl-[acp]. (3R)-3-Hydroxypalmitoyl-[acyl-carrier protein] <=> trans-Hexadec-2-enoyl-[acp] + H2O (R04544, EC 2.3.1.-). Catalysed by fatty acid synthase, bacteria type: fas.
28. trans-Hexadec-2-enoyl-[acp] => Hexadecanoyl-[acp]. Hexadecanoyl-[acp] + NAD+ <=> trans-Hexadec-2-enoyl-[acp] + NADH + H+ (R04969, EC 2.3.1.-). Catalysed by fatty acid synthase, bacteria type: fas.

## Fatty acid biosynthesis, initiation (module M00082, partly present)
1. Acetyl-CoA => Malonyl-CoA. ATP + Acetyl-CoA + HCO3- <=> ADP + Orthophosphate + Malonyl-CoA (R00742, EC 6.4.1.2). Catalysed by acetyl-CoA/propionyl-CoA/long-chain acyl-CoA carboxylase, biotin carboxylase, biotin carboxyl carrier protein: accBC (CDCE8392_0597).
2. Malonyl-CoA => Malonyl-[acyl-carrier protein]. Malonyl-CoA + Acyl-carrier protein <=> CoA + Malonyl-[acyl-carrier protein] (R01626, EC 2.3.1.-). Catalysed by fatty acid synthase, bacteria type: fas.
3. From the substrate of step 1: Acetyl-CoA => Acetyl-[acyl-carrier protein]. Acetyl-CoA + Acyl-carrier protein <=> CoA + Acetyl-[acyl-carrier protein] (R01624, EC 2.3.1.-). Catalysed by fatty acid synthase, bacteria type: fas.
4. Acetyl-[acyl-carrier protein] + Malonyl-[acyl-carrier protein] => Acetoacetyl-[acp]. Reaction R04355 (fas), as in step 1 of module M00083.

## Further reactions
  3-Oxohexanoyl-CoA <=> Butanoyl-CoA + Acetyl-CoA. Acetyl-CoA + Butanoyl-CoA <=> CoA + 3-Oxohexanoyl-CoA (R01177, EC 2.3.1.9). Catalysed by acetyl-CoA C-acetyltransferase: fadA (CDCE8392_2030).
  Acetoacetyl-CoA <=> Acetyl-CoA. 2 Acetyl-CoA <=> CoA + Acetoacetyl-CoA (R00238, EC 2.3.1.9). Catalysed by acetyl-CoA C-acetyltransferase: fadA.
  Hexadecanoic acid => Palmitoyl-CoA. ATP + Hexadecanoic acid + CoA <=> AMP + Palmitoyl-CoA + Diphosphate (R01280, EC 6.2.1.3). Catalysed by long-chain-fatty-acid---CoA ligase: fadD6 (CDCE8392_0336), fadD7 (CDCE8392_0337).
  Hexadecanoyl-[acp] => 3-Oxostearoyl-[acp]. Hexadecanoyl-[acp] + Malonyl-[acyl-carrier protein] <=> 3-Oxostearoyl-[acp] + Acyl-carrier protein + CO2 (R07762, EC 2.3.1.-). Catalysed by fatty acid synthase, bacteria type: fas.
  3-Oxostearoyl-[acp] => (3R)-3-Hydroxyoctadecanoyl-[acyl-carrier protein]. 3-Oxostearoyl-[acp] + NADPH + H+ <=> (3R)-3-Hydroxyoctadecanoyl-[acyl-carrier protein] + NADP+ (R07763, EC 2.3.1.-). Catalysed by fatty acid synthase, bacteria type: fas.
  (3R)-3-Hydroxyoctadecanoyl-[acyl-carrier protein] => (2E)-Octadecenoyl-[acp]. (3R)-3-Hydroxyoctadecanoyl-[acyl-carrier protein] <=> (2E)-Octadecenoyl-[acp] + H2O (R07764, EC 2.3.1.-). Catalysed by fatty acid synthase, bacteria type: fas.
  (2E)-Octadecenoyl-[acp] => Octadecanoyl-[acyl-carrier protein]. (2E)-Octadecenoyl-[acp] + NADH + H+ <=> Octadecanoyl-[acyl-carrier protein] + NAD+ (R07765, EC 2.3.1.-). Catalysed by fatty acid synthase, bacteria type: fas.
  Hexadecanoyl-[acp] => Palmitoyl-CoA. Hexadecanoyl-[acp] + CoA <=> Palmitoyl-CoA + Acyl-carrier protein (R10700, EC 2.3.1.-). Catalysed by fatty acid synthase, bacteria type: fas.
  Links Stearoyl-CoA and Oleoyl-CoA. Stearoyl-CoA + NADPH + H+ + Oxygen <=> Oleoyl-CoA + NADP+ + 2 H2O (R12048, EC 1.14.19.-). Catalysed by NADPH-dependent stearoyl-CoA 9-desaturase: CDCE8392_0652; stearoyl-CoA 9-desaturase NADPH oxidoreductase: CDCE8392_0651.

## Modules complete in this genome
  beta-Oxidation, acyl-CoA synthesis (M00086)
  Fatty acid biosynthesis, elongation (M00083)
